Aminoacyl-tRNA biosynthesis in Staphylococcus warneri (strain SG1)
Subsystem of Path2Models BMID000000142563, a genome-scale metabolic model of Staphylococcus warneri (strain SG1). It holds 24 reactions and 24 genes.
The model assigns no subsystems; reactions are grouped by the KEGG pathway of their KEGG reaction, so a group may be only a fragment of its pathway. Arrows are two-way because the pipeline did not curate directions.

reaction | equation | compartment | EC | gene rule | PMID
MNXR55425_i: 10-Formyltetrahydrofolate:L-methionyl-tRNA N-formyltransferase | (6S)-5,6,7,8-tetrahydrofolate + N-formylmethionyl-tRNA(fMet) <-> 10-formyltetrahydrofolate(2-) + Met-tRNA(Met) | intracellular | 2.1.2.9 | A284_07535 | -
MNXR48613_i: L-Methionine:tRNAMet ligase (AMP-forming) | H(+) + diphosphate(3-) + AMP + Met-tRNA(Met) <-> ATP + L-methionine zwitterion + tRNA(Met) | intracellular | 6.1.1.10 | A284_10900 | -
MNXR55176_i: L-Cysteine:tRNA(Cys) ligase (AMP-forming) | H(+) + ATP + L-cysteine zwitterion + tRNA(Cys) <-> diphosphate(3-) + AMP + L-cysteinyl-tRNA(Cys) | intracellular | 6.1.1.16 | A284_10700 | -
MNXR48610_i: L-Isoleucine:tRNA(Ile) ligase (AMP-forming) | H(+) + diphosphate(3-) + AMP + L-isoleucyl-tRNA(Ile) <-> L-isoleucine zwitterion + ATP + tRNA(Ile) | intracellular | 6.1.1.5 | A284_07650 | -
MNXR48605_i: L-Asparagine:tRNA(Asn) ligase (AMP-forming) | H(+) + diphosphate(3-) + AMP + Asn-tRNA(Asn) <-> L-asparagine zwitterion + ATP + tRNA(Asn) | intracellular | 6.1.1.22 | A284_06400 | -
MNXR48609_i: L-Histidine:tRNA(His) ligase (AMP-forming) | H(+) + diphosphate(3-) + AMP + L-histidyl-tRNA(His) <-> L-histidine zwitterion + ATP + tRNA(His) | intracellular | 6.1.1.21 | A284_05590 | -
MNXR48614_i: L-Phenylalanine:tRNA(Ala) ligase (AMP-forming) | H(+) + diphosphate(3-) + AMP + L-phenylalanyl-tRNA(Phe) <-> ATP + tRNA(Phe) + L-phenylalanine | intracellular | 6.1.1.20 | A284_08175 or A284_08180 | -
MNXR48603_i: L-Arginine:tRNA(Arg) ligase (AMP-forming) | 2 H(+) + diphosphate(3-) + AMP + Arg-tRNA(Arg) <-> ATP + L-argininium(1+) + tRNA(Arg) | intracellular | 6.1.1.19 | A284_10295 | -
MNXR48608_i: glycine:tRNA(Gly) ligase (AMP-forming) | H(+) + diphosphate(3-) + AMP + glycyl-tRNA(Gly) <-> glycine + ATP + tRNA(Gly) | intracellular | 6.1.1.14 | A284_05890 | -
MNXR55086_i: L-Aspartate:tRNA(Asp) ligase (AMP-forming) | ATP + L-aspartate(1-) + tRNA(Asp) <-> diphosphate(3-) + AMP + L-aspartyl-tRNA(Asn) | intracellular | 6.1.1.12, 6.1.1.23 | A284_05595 | -
MNXR36000_i: Asp-tRNA(Asn):L-glutamine amido-ligase (ADP-forming) | H2O + ATP + L-glutamine zwitterion + L-aspartyl-tRNA(Asn) <-> 2 H(+) + ADP + L-glutamate + Asn-tRNA(Asn) + phosphate | intracellular | 6.3.5.6 | A284_04490 or A284_04495 or A284_04500 | -
MNXR59559_i: Glu-tRNA(Gln):L-glutamine amido-ligase(ADP-forming) | H2O + ATP + L-glutamine zwitterion + L-glutamyl-tRNA(Glu) <-> 2 H(+) + ADP + L-glutamate + Gln-tRNA(Gln) + phosphate | intracellular | 6.3.5.7 | A284_04490 or A284_04495 or A284_04500 | -
MNXR59509_i: L-Glutamate:tRNA(Gln) ligase (AMP-forming) | H(+) + ATP + tRNA(Gln) + L-glutamate <-> diphosphate(3-) + AMP + L-glutamyl-tRNA(Glu) | intracellular | 6.1.1.24 | A284_10710 | -
MNXR48752_i: L-glutamate:tRNA(Glu) ligase (AMP-forming) | ATP + L-glutamate + tRNA(Glu) <-> diphosphate(3-) + AMP + L-glutamyl-tRNA(Glu) | intracellular | 6.1.1.17, 6.1.1.24 | A284_10710 | -
MNXR48615_i: L-Serine:tRNA(Ser) ligase (AMP-forming) | H(+) + diphosphate(3-) + AMP + L-seryl-tRNA(Ser) <-> ATP + L-serine + tRNA(Ser) | intracellular | 6.1.1.11 | A284_00045 | -
MNXR60695_i: L-serine:tRNASec ligase (AMP-forming) | H(+) + ATP + L-serine + tRNA(Sec) <-> diphosphate(3-) + AMP + L-seryl-tRNA(Sec) | intracellular | 6.1.1.11 | A284_00045 | -
MNXR50045_i: L-Valine:tRNAVal ligase (AMP-forming) | H(+) + diphosphate(3-) + AMP + L-valyl-tRNA(Val) <-> L-valine zwitterion + ATP + tRNA(Val) | intracellular | 6.1.1.9 | A284_05460 | -
MNXR39686_i: L-Alanine:tRNA(Ala) ligase (AMP-forming) | H(+) + diphosphate(3-) + AMP + Ala-tRNA(Ala) <-> ATP + L-alanine zwitterion + tRNA(Ala) | intracellular | 6.1.1.7 | A284_05650 | -
MNXR55679_i: L-Lysine:tRNALys ligase (AMP-forming) | H(+) + ATP + L-lysinium(1+) + MNXM95609 <-> diphosphate(3-) + AMP + L-lysyl-tRNA(Lys) | intracellular | 6.1.1.6 | A284_10765 | -
MNXR48611_i: L-Leucine:tRNA(Leu) ligase (AMP-forming) | H(+) + diphosphate(3-) + AMP + Leu-tRNA(Leu) <-> L-leucine zwitterion + ATP + tRNA(Leu) | intracellular | 6.1.1.4 | A284_04985 | -
MNXR48616_i: L-Threonine:tRNA(Thr) ligase (AMP-forming) | H(+) + diphosphate(3-) + AMP + L-threonyl-tRNA(Thr) <-> L-threonine zwitterion + ATP + tRNA(Thr) | intracellular | 6.1.1.3 | A284_05370 | -
MNXR48617_i: L-Tryptophan -tRNA(Trp) ligase (AMP-forming) | H(+) + diphosphate(3-) + AMP + L-tryptophyl-tRNA(Trp) <-> ATP + tRNA(Trp) + L-tryptophan zwitterion | intracellular | 6.1.1.2 | A284_08790 | -
MNXR39679_i: L-Tyrosine:tRNA(Tyr) ligase (AMP-forming) | H(+) + diphosphate(3-) + AMP + L-tyrosyl-tRNA(Tyr) <-> ATP + L-tyrosine zwitterion + tRNA(Tyr) | intracellular | 6.1.1.1 | A284_05130 | -
MNXR39691_i: L-proline:tRNA(Pro) ligase (AMP-forming) | H(+) + diphosphate(3-) + AMP + L-prolyl-tRNA(Pro) <-> L-proline + ATP + tRNA(Pro) | intracellular | 6.1.1.15 | A284_07305 | -